Organism: Mus musculus
Category: Metabolite Pathway / Metabolic

Description:
A triglyceride (TG, triacylglycerol, TAG, or triacylglyceride) is an ester derived from glycerol and three fatty acids. Triglycerides are the main constituents of body fat in humans and other animals, as well as vegetable fat. They are also present in the blood to enable the bidirectional transference of adipose fat and blood glucose from the liver, and are a major component of human skin oils (Wikipedia). De novo biosynthesis of triglycerides is also known as the phosphatidic acid pathway, and it is mainly associated with the liver and adipose tissue. All membrane-localized enzymes are coloured dark green in the image. First, dihydroxyacetone phosphate (or glycerone phosphate) from glycolysis is used by the cytosolic enzyme glycerol-3-phosphate dehydrogenase [NAD(+)] to synthesize sn-glycerol 3-phosphate. Second, the mitochondrial outer membrane enzyme glycerol-3-phosphate acyltransferase esterifies an acyl-group to the sn-1 position of sn-glycerol 3-phosphate to form 1-acyl-sn-glycerol 3-phosphate (lysophosphatidic acid or LPA). The next three steps are localized to the endoplasmic reticulum membrane. The enzyme 1-acyl-sn-glycerol-3-phosphate acyltransferase converts LPA into phosphatidic acid (1,2-diacyl-sn-glycerol 3-phosphate) by esterifying an acyl-group to the sn-2 position of the glycerol backbone. Next, magnesium-dependent phosphatidate phosphatase catalyzes the conversion of phosphatidic acid into diacylglycerol. Last, the enzyme diacylglycerol O-acyltransferase synthesizes triacylglycerol from diacylglycerol and a fatty acyl-CoA.

Reactions:
1. NADH + Dihydroxyacetone phosphate + Hydrogen Ion => NAD + Glycerol 3-phosphate; catalyst: Glycerol-3-phosphate dehydrogenase [NAD(+)], cytoplasmic (Gpd1)
2. alpha-Linolenoyl-CoA + Glycerol 3-phosphate => Coenzyme A + LPA(18:3(9Z,12Z,15Z)/0:0); catalyst: Glycerol-3-phosphate acyltransferase 1, mitochondrial (Gpam)
3. Transport: LPA(18:3(9Z,12Z,15Z)/0:0) [Mitochondrial Outer Membrane] => LPA(18:3(9Z,12Z,15Z)/0:0) [Endoplasmic Reticulum Membrane]
4. Gondoyl-CoA + LPA(18:3(9Z,12Z,15Z)/0:0) => Coenzyme A + PA(18:3(9Z,12Z,15Z)/20:1(11Z)); catalyst: 1-acyl-sn-glycerol-3-phosphate acyltransferase beta (Agpat2)
5. PA(18:3(9Z,12Z,15Z)/20:1(11Z)) + Water => DG(18:3(9Z,12Z,15Z)/20:1(11Z)/0:0) + Phosphate; catalyst: Phosphatidate phosphatase LPIN1 (Lpin1)
6. Osbondoyl-CoA + DG(18:3(9Z,12Z,15Z)/20:1(11Z)/0:0) => Coenzyme A + TG(18:3(9Z,12Z,15Z)/20:1(11Z)/22:5(4Z,7Z,10Z,13Z,16Z)); catalyst: Diacylglycerol O-acyltransferase 1 (Dgat1)

Linked pathways:
Glycolysis via Dihydroxyacetone phosphate

Proteins:
Diacylglycerol O-acyltransferase 1 (Dgat1, Q9Z2A7); Glycerol-3-phosphate acyltransferase 1, mitochondrial (Gpam, Q61586); Phosphatidate phosphatase LPIN1 (Lpin1, Q91ZP3); 1-acyl-sn-glycerol-3-phosphate acyltransferase beta (Agpat2, Q8K3K7); Glycerol-3-phosphate dehydrogenase [NAD(+)], cytoplasmic (Gpd1, P13707)

Metabolites:
Coenzyme A; DG(18:3(9Z,12Z,15Z)/20:1(11Z)/0:0); Dihydroxyacetone phosphate; Glycerol 3-phosphate; Gondoyl-CoA; Hydrogen Ion; LPA(18:3(9Z,12Z,15Z)/0:0); NAD; NADH; Osbondoyl-CoA; PA(18:3(9Z,12Z,15Z)/20:1(11Z)); Phosphate; TG(18:3(9Z,12Z,15Z)/20:1(11Z)/22:5(4Z,7Z,10Z,13Z,16Z)); Water; alpha-Linolenoyl-CoA

References:
PMID 8944226, PMID 3027100, PMID 3755721, PMID 3015943, PMID 11792863, PMID 11138012, PMID 16141072

Pathway: De Novo Triacylglycerol Biosynthesis TG(18:3(9Z,12Z,15Z)/20:1(11Z)/22:5(4Z,7Z,10Z,13Z,16Z)) (SMP0067138, PW068148)